One subsystem of AGORA2 Staphylococcus aureus subsp aureus 21189, a genome-scale metabolic model of Staphylococcus aureus subsp aureus 21189, version 2.01: 22 reactions and 23 genes.

- L-aspartate + ATP => 4-Phospho-L-aspartate + ADP in the cytosol. aspartate kinase, irreversible, encoded by 904725.3.2075.peg or 904725.3.615.peg.
- L-Aspartate 4-semialdehyde + NADP+ + phosphate <=> 4-Phospho-L-aspartate + H+ + NADPH in the cytosol. aspartate-semialdehyde dehydrogenase (EC 1.2.1.11), encoded by 904725.3.2076_2.peg.
- Choline + NAD+ => betaine aldehyde + H+ + NADH in the cytosol. choline dehydrogenase (EC 1.1.1.-, 1.1.1.1), encoded by SA21189_RS09640.
- betaine aldehyde + H2O + NAD+ => glycine betaine + 2 H+ + NADH in the cytosol. betaine-aldehyde dehydrogenase (EC 1.2.1.8), encoded by SA21189_RS09645.
- betaine aldehyde + H2O + NADP+ => glycine betaine + 2 H+ + NADPH in the cytosol. betaine-aldehyde dehydrogenase (EC 1.2.1.8), encoded by SA21189_RS09645.
- H+ + 3-hydroxypyruvate + NADH <=> D-glycerate + NAD+ in the cytosol. glycerate dehydrogenase (EC 1.1.1.29), encoded by SA21189_RS13875 or SA21189_RS04235.
- H+ + 3-hydroxypyruvate + NADPH <=> D-glycerate + NADP+ in the cytosol. Glycerate dehydrogenase (NADP) (EC 1.1.1.79, 1.1.1.81), encoded by SA21189_RS13875 or SA21189_RS04235.
- L-homoserine + NAD+ <=> L-Aspartate 4-semialdehyde + H+ + NADH in the cytosol. homoserine dehydrogenase (NADH) (EC 1.1.1.3), encoded by 904725.3.614.peg.
- L-homoserine + NADP+ <=> L-Aspartate 4-semialdehyde + H+ + NADPH in the cytosol. homoserine dehydrogenase (NADPH) (EC 1.1.1.3), encoded by 904725.3.614.peg.
- ATP + L-homoserine => ADP + H+ + O-phosphonato-L-homoserine(2-) in the cytosol. homoserine kinase (EC 2.7.1.39), encoded by 904725.3.612_6.peg.
- H2O + O-phosphonato-L-homoserine(2-) => phosphate + L-threonine in the cytosol. Threonine Synthase (EC 4.2.3.1), encoded by 904725.3.613.peg.
- L-threonine => Acetaldehyde + Glycine in the cytosol. Threonine aldolase, encoded by 904725.3.449.peg.
- Glycine + H+ + Lipoylprotein => S-Aminomethyldihydrolipoylprotein + CO2 in the cytosol. glycine-cleavage complex (EC 1.4.4.2), encoded by SA21189_RS11020 or SA21189_RS11025.
- S-Aminomethyldihydrolipoylprotein + 5,6,7,8-Tetrahydrofolate => Dihydrolipolprotein + 5,10-Methylenetetrahydrofolate + Ammonium in the cytosol. glycine cleavage complex (EC 2.1.2.10), encoded by SA21189_RS11030 and SA21189_RS14005.
- Dihydrolipolprotein + NAD+ => H+ + Lipoylprotein + NADH in the cytosol. glycine-cleavage complex (EC 1.8.1.4), encoded by (unknown gene and SA21189_RS14005) or (SA21189_RS14005 and SA21189_RS11020 and SA21189_RS11025).
- L-serine + 5,6,7,8-Tetrahydrofolate <=> Glycine + H2O + 5,10-Methylenetetrahydrofolate in the cytosol. Glycine Hydroxymethyltransferase, Reversible (EC 2.1.2.1), encoded by 904725.3.2489.peg.
- Acetyl-CoA + Glycine => L-2-amino-3-oxobutanoic acid + CoA in the cytosol. glycine C-acetyltransferase irreversible, encoded by 904725.3.541_4.peg.
- NAD+ + L-threonine => L-2-amino-3-oxobutanoic acid + H+ + NADH in the cytosol. L-threonine dehydrogenase (EC 1.1.1.103), encoded by 904725.3.538.peg.
- L-threonine => 2-Oxobutanoate + Ammonium in the cytosol. L-Threonine Deaminase (EC 4.3.1.19), encoded by 904725.3.2202_3.peg or 904725.3.2598_2.peg.
- 3-Phospho-D-glycerate + NAD+ <=> 3-phosphonatooxypyruvate(3-) + H+ + NADH in the cytosol. 3-Phospho-D-glycerateNAD+ 2-oxidoreductase (EC 1.1.1.95), encoded by 904725.3.1718.peg.
- 3-phosphonatooxypyruvate(3-) + L-glutamate => 2-Oxoglutarate + O-Phospho-L-serine in the cytosol. Phosphoserine Transaminase (EC 2.6.1.52), encoded by 904725.3.1717_3.peg.
- H2O + O-Phospho-L-serine => phosphate + L-serine in the cytosol. Phosphoserine Phosphatase (L-Serine) (EC 3.1.3.3), encoded by 904725.3.1719_4.peg.

Genes: 904725.3.2076_2.peg, 904725.3.2075.peg, 904725.3.615.peg, SA21189_RS09645, SA21189_RS09640, SA21189_RS11020, SA21189_RS11025, SA21189_RS11030, SA21189_RS14005, 904725.3.2489.peg, 904725.3.541_4.peg, SA21189_RS13875, SA21189_RS04235, 904725.3.614.peg, 904725.3.612_6.peg, 904725.3.1718.peg, 904725.3.1717_3.peg, 904725.3.1719_4.peg, 904725.3.449.peg, 904725.3.538.peg, 904725.3.2202_3.peg, 904725.3.2598_2.peg, 904725.3.613.peg

Subsystem: Glycine, serine, alanine, and threonine metabolism